One subsystem of 1437453.6 (emmamglass/ProbioticsAndWomensHealth), a genome-scale metabolic model of Streptomyces leeuwenhoekii: 20 reactions and 38 genes.
The model file names no subsystems; reactions are grouped by the subsystem or pathway that their identifiers have in BiGG, VMH, KEGG or MetaCyc, so a group may be only a fragment of its pathway.
Identifiers like lwl:FHG68_12300 are KEGG genes, often of other species, which seem to stand in for this genome's matching genes.

1. Phsophatidyl-L-serine carboxy-lyase, EC 4.1.1.65
   ps_BS + H+ ⇌ Phosphatidylethanolamine + CO2  (cytosol)
   Genes: lwl:FHG68_12300 or tpar:AV541_04870 or scw:TU94_27450

2. Phosphatidylethanolamine Ethanolaminephosphohydrolase, EC 3.1.4.3
   H2O + Phosphatidylethanolamine ⇌ Phosphoethanolamine + H+ + 1,2-Diacyl-sn-glycerol  (cytosol)
   Genes: sle:sle_11360

3. Phosphatidylglycerol cholinephosphohydrolase, EC 3.1.4.3
   Phosphatidylglycerol + H2O ⇌ H+ + Glycerol-3-phosphate + 1,2-Diacyl-sn-glycerol  (cytosol)
   Genes: sle:sle_11360

4. CDPdiacylglycerol:sn-glycerol-3-phosphate 3-phosphatidyltransferase, EC 2.7.8.5
   Glycerol-3-phosphate + CDP-diacylglycerol ⇌ CMP + Phosphatidylglycerophosphate + H+  (cytosol)
   Genes: sle:sle_19150 or sle:sle_55840 or nwr:E3U44_06270

5. RXN-6841, EC 1.1.5.3, 1.1.99.5
   FAD + Glycerol-3-phosphate ⇌ FADH2 + Glycerone-phosphate  (cytosol)
   Genes: sle:sle_54560 or acx:Achr_4250 or sle:sle_04450 or ccl:Clocl_3405 or sle:sle_28980

6. 1.1.1.8-RXN, EC 1.1.1.94
   NAD + Glycerol-3-phosphate ⇌ NADH + H+ + Glycerone-phosphate  (cytosol)
   Genes: teh:GKE56_08185 or sle:sle_20970

7. Glycerol-3-Phosphate Dehydrogenase (Nad(P)+)-(Nadp), EC 1.1.1.94
   NADP + Glycerol-3-phosphate ⇌ NADPH + H+ + Glycerone-phosphate  (cytosol)
   Genes: teh:GKE56_08185 or sle:sle_20970

8. Sn-Glycerol-1-Phosphate:Nad 2-Oxidoreductase, EC 1.1.1.261
   DL-Glyceryl 1-phosphate + NAD ⇌ NADH + H+ + Glycerone-phosphate  (cytosol)
   Genes: sle:sle_46390 or scw:TU94_29045

9. Sn-Glycerol-1-Phosphate:Nadp 2-Oxidoreductase, EC 1.1.1.261
   NADP + DL-Glyceryl 1-phosphate ⇌ NADPH + H+ + Glycerone-phosphate  (cytosol)
   Genes: sle:sle_46390 or scw:TU94_29045

10. Phosphatidylethanolamine phosphatidohydrolase, EC 3.1.4.4
   H2O + Phosphatidylethanolamine ⇌ H+ + Aminoethanol + 1,2-diacyl-sn-glycerol 3-phosphate  (cytosol)
   Genes: cox:E0W60_09895 or acii:C4901_08225

11. Phosphatidylcholine phosphatidohydrolase, EC 3.1.4.4
   Lecithin + H2O ⇌ H+ + Choline + 1,2-diacyl-sn-glycerol 3-phosphate  (cytosol)
   Genes: cox:E0W60_09895 or acii:C4901_08225

12. CTP:phosphatidate cytidyltransferase, EC 2.7.7.41
   CTP + 1,2-diacyl-sn-glycerol 3-phosphate ⇌ PPi + CDP-diacylglycerol  (cytosol)
   Genes: sle:sle_15490 or sle:sle_20350

13. Cdp-Diacylglycerol:Phosphatidylglycerol 3-Phosphatidyltransferase, EC 2.7.8.-
   CDP-diacylglycerol + Phosphatidylglycerol ⇌ Cardiolipin + CMP + H+  (cytosol)
   Genes: scw:TU94_05680

14. cardiolipin synthase, EC 2.7.8.-
   2 Phosphatidylglycerol ⇌ Cardiolipin + Glycerol  (cytosol)
   Genes: caba:SBC2_45820 or xph:XppCFBP6546_13635 or psk:U771_28090 or sle:sle_13920

15. S-Adenosyl-L-methionine:phosphatidylethanolamine N-methyltransferase, EC 2.1.1.17
   S-Adenosyl-L-methionine + Phosphatidylethanolamine ⇌ Phosphatidyl-N-methylethanolamine + S-Adenosyl-homocysteine + H+  (cytosol)
   Genes: phm:PSMK_14180

16. S-adenosylmethionine:diacylglycerylhomoserine N-methyltransferase (diacylglyceryl-N,N,N-trimethylhomoserine-forming)
   DGHS + 3 S-Adenosyl-L-methionine ⇌ DGTS + 3 S-Adenosyl-homocysteine + 3 H+  (cytosol)
   Genes: bos:BSY19_3505 or bmed:GYM46_08840 or rpod:E0E05_04450

17. S-Adenosyl-L-Methionine:Phosphatidyl-N-Dimethylethanolamine N-Methyltransferase, EC 2.1.1.71
   Phosphatidyl-N-dimethylethanolamine + S-Adenosyl-L-methionine ⇌ S-Adenosyl-homocysteine + H+ + Lecithin  (cytosol)
   Genes: phm:PSMK_14180

18. Phosphatidyl-N-Methylethanolamine N-Methyltransferase, EC 2.1.1.71
   S-Adenosyl-L-methionine + Phosphatidyl-N-methylethanolamine ⇌ S-Adenosyl-homocysteine + H+ + Phosphatidyl-N-dimethylethanolamine  (cytosol)
   Genes: phm:PSMK_14180

19. Glycerophosphodiester phosphodiesterase (Glycerophosphoethanolamine), EC 3.1.4.2, 3.1.4.46
   Glycerophosphoethanolamine + H2O → Aminoethanol + H+ + Glycerol-3-phosphate  (cytosol)
   Genes: sle:sle_55450 or sle:sle_56740 or gar:AOZ07_02485 or sle:sle_36790 or afs:AFR_16165 or sle:sle_60190 or sle:sle_51710 or sle:sle_20150 or sle:sle_37330

20. Sn-Glycero-3-Phosphocholine Glycerophosphohydrolase, EC 3.1.4.2, 3.1.4.46
   Glycerophosphocholine + H2O → Choline + H+ + Glycerol-3-phosphate  (cytosol)
   Genes: sle:sle_55450 or sle:sle_56740 or gar:AOZ07_02485 or sle:sle_36790 or afs:AFR_16165 or sle:sle_60190 or sle:sle_51710 or sle:sle_20150 or sle:sle_37330

Genes: lwl:FHG68_12300, tpar:AV541_04870, scw:TU94_27450, sle:sle_19150, sle:sle_55840, nwr:E3U44_06270, sle:sle_54560, acx:Achr_4250, sle:sle_04450, ccl:Clocl_3405, sle:sle_28980, teh:GKE56_08185, sle:sle_20970, sle:sle_55450, sle:sle_56740, gar:AOZ07_02485, sle:sle_36790, afs:AFR_16165, sle:sle_60190, sle:sle_51710, sle:sle_20150, sle:sle_37330, caba:SBC2_45820, xph:XppCFBP6546_13635, psk:U771_28090, sle:sle_13920, sle:sle_11360, sle:sle_46390, scw:TU94_29045, cox:E0W60_09895, acii:C4901_08225, bos:BSY19_3505, bmed:GYM46_08840, rpod:E0E05_04450, sle:sle_15490, sle:sle_20350, scw:TU94_05680, phm:PSMK_14180

Subsystem: Glycerophospholipid metabolism